# 2-Oxocarboxylic acid metabolism - Aeromonas sp. CA23
KEGG pathway aero01210
Organism: Aeromonas sp. CA23 (Prokaryotes > Bacteria > other Gammaproteobacteria > Aeromonas)
Genes are placed on KEGG's reference pathway by orthology. The organism may not use every step.
Only part of this genome's gene assignments is listed here.
Class: Pathway map

2-Oxocarboxylic acids, also called 2-oxo acids and alpha-keto acids, are the most elementary set of metabolites that includes pyruvate (2-oxopropanoate), 2-oxobutanoate, oxaloacetate (2-oxosuccinate) and 2-oxoglutarate. This diagram illustrates the architecture of chain extension and modification reaction modules for 2-oxocarboxylic acids. The chain extension module RM001 is a tricarboxylic pathway where acetyl-CoA derived carbon is used to extend the chain length by one. The chain modification modules RM002 (including RM032) and RM033, together with a reductive amination step (RC00006 or RC00036), generate basic and branched-chain amino acids, respectively. The modification module RM030 is used in the biosynthesis of glucosinolates, a class of plant secondary metabolites, for conversion to oxime followed by addition of thio-glucose moiety. Furthermore, the chain extension from 2-oxoadipate to 2-oxosuberate is followed by coenzyme B biosynthesis in methonogenic archaea.

## Citrate cycle, first carbon oxidation, oxaloacetate => 2-oxoglutarate (module M00010, complete in this genome)
1) Oxaloacetate + Acetyl-CoA => Citrate. Citrate + CoA <=> Acetyl-CoA + H2O + Oxaloacetate (R00351, EC 2.3.3.1). Catalysed by citrate synthase: gltA (CK910_15495).
2) Citrate => Isocitrate. Citrate <=> cis-Aconitate + H2O (R01325, EC 4.2.1.3). Catalysed by aconitate hydratase 2 / 2-methylisocitrate dehydratase: acnB (CK910_07435). Then: Isocitrate <=> cis-Aconitate + H2O (R01900, EC 4.2.1.3). Catalysed by aconitate hydratase 2 / 2-methylisocitrate dehydratase: acnB. Alternatively: Citrate <=> Isocitrate (R01324, EC 4.2.1.3). Catalysed by aconitate hydratase 2 / 2-methylisocitrate dehydratase: acnB.
3) Isocitrate => 2-Oxoglutarate. Reaction R01899 then R00268 or R00267 or R00709.

## Leucine biosynthesis, 2-oxoisovalerate => 2-oxoisocaproate (module M00432, complete in this genome)
1) 3-Methyl-2-oxobutanoic acid + Acetyl-CoA => alpha-Isopropylmalate. Reaction R01213.
2) alpha-Isopropylmalate => (2R,3S)-3-Isopropylmalate. alpha-Isopropylmalate <=> 2-Isopropylmaleate + H2O (R03968, EC 4.2.1.33). Catalysed by 3-isopropylmalate/(R)-2-methylmalate dehydratase large subunit: leuC (CK910_00575); 3-isopropylmalate/(R)-2-methylmalate dehydratase small subunit: leuD (CK910_00580). Then: (2R,3S)-3-Isopropylmalate <=> 2-Isopropylmaleate + H2O (R04001, EC 4.2.1.33). Catalysed by 3-isopropylmalate/(R)-2-methylmalate dehydratase large subunit: leuC; 3-isopropylmalate/(R)-2-methylmalate dehydratase small subunit: leuD.
3) (2R,3S)-3-Isopropylmalate => 4-Methyl-2-oxopentanoate. (2R,3S)-3-Isopropylmalate + NAD+ <=> (2S)-2-Isopropyl-3-oxosuccinate + NADH + H+ (R04426, EC 1.1.1.85). Catalysed by 3-isopropylmalate dehydrogenase: leuB (CK910_00570). Then: 4-Methyl-2-oxopentanoate + CO2 <=> (2S)-2-Isopropyl-3-oxosuccinate (R01652). Non-enzymatic.

## Pyruvate oxidation, pyruvate => acetyl-CoA (module M00307, complete in this genome)
1) Pyruvate + Thiamin diphosphate => 2-(alpha-Hydroxyethyl)thiamine diphosphate. Pyruvate + Thiamin diphosphate <=> 2-(alpha-Hydroxyethyl)thiamine diphosphate + CO2 (R00014, EC 1.2.4.1). Catalysed by pyruvate dehydrogenase E1 component: aceE (CK910_07395).
2) 2-(alpha-Hydroxyethyl)thiamine diphosphate + Enzyme N6-(lipoyl)lysine <=> [Dihydrolipoyllysine-residue acetyltransferase] S-acetyldihydrolipoyllysine + Thiamin diphosphate (R03270, EC 1.2.4.1). Catalysed by pyruvate dehydrogenase E1 component: aceE.
3) [Dihydrolipoyllysine-residue acetyltransferase] S-acetyldihydrolipoyllysine => Acetyl-CoA + Enzyme N6-(dihydrolipoyl)lysine. Acetyl-CoA + Enzyme N6-(dihydrolipoyl)lysine <=> CoA + [Dihydrolipoyllysine-residue acetyltransferase] S-acetyldihydrolipoyllysine (R02569, EC 2.3.1.12). Catalysed by pyruvate dehydrogenase E2 component (dihydrolipoyllysine-residue acetyltransferase): aceF (CK910_07400).
* Alternative to steps 1-3: Pyruvate => Acetyl-CoA. Pyruvate + CoA + NAD+ <=> Acetyl-CoA + CO2 + NADH + H+ (R00209, EC 1.2.1.104). Catalysed by pyruvate dehydrogenase E1 component: aceE; dihydrolipoyl dehydrogenase: lpdA (CK910_07405); pyruvate dehydrogenase E2 component (dihydrolipoyllysine-residue acetyltransferase): aceF. Alternatively: 2 Reduced ferredoxin + Acetyl-CoA + CO2 + 2 H+ <=> 2 Oxidized ferredoxin + Pyruvate + CoA (R01196, EC 1.2.7.1). Catalysed by pyruvate-ferredoxin/flavodoxin oxidoreductase: nifJ (CK910_11160), nifJ (CK910_20500). Alternatively: Pyruvate + CoA + Oxidized flavodoxin <=> Acetyl-CoA + CO2 + Reduced flavodoxin (R10866, EC 1.2.8.1). Catalysed by pyruvate-ferredoxin/flavodoxin oxidoreductase: nifJ.
4) Enzyme N6-(dihydrolipoyl)lysine => Enzyme N6-(lipoyl)lysine. Enzyme N6-(dihydrolipoyl)lysine + NAD+ <=> Enzyme N6-(lipoyl)lysine + NADH + H+ (R07618, EC 1.8.1.4). Catalysed by dihydrolipoyl dehydrogenase: lpdA.

## Isoleucine biosynthesis, pyruvate => 2-oxobutanoate (module M00535, partly present)
1) Pyruvate => (R)-2-Methylmalate. Reaction R07399.
2) (R)-2-Methylmalate => 2-Methylmaleate. (R)-2-Methylmalate <=> 2-Methylmaleate + H2O (R03896, EC 4.2.1.35). Catalysed by 3-isopropylmalate/(R)-2-methylmalate dehydratase large subunit: leuC; 3-isopropylmalate/(R)-2-methylmalate dehydratase small subunit: leuD.
3) 2-Methylmaleate => D-erythro-3-Methylmalate. 2-Methylmaleate + H2O <=> D-erythro-3-Methylmalate (R03898, EC 4.2.1.35). Catalysed by 3-isopropylmalate/(R)-2-methylmalate dehydratase large subunit: leuC; 3-isopropylmalate/(R)-2-methylmalate dehydratase small subunit: leuD.
4) D-erythro-3-Methylmalate => 2-Oxobutanoate. 2-Oxobutanoate + CO2 + NADH + H+ <=> D-erythro-3-Methylmalate + NAD+ (R00994, EC 1.1.1.85). Catalysed by 3-isopropylmalate dehydrogenase: leuB.

## Further reactions
* (R)-2,3-Dihydroxy-3-methylbutanoate => 3-Methyl-2-oxobutanoic acid. (R)-2,3-Dihydroxy-3-methylbutanoate <=> 3-Methyl-2-oxobutanoic acid + H2O (R04441, EC 4.2.1.9). Catalysed by dihydroxy-acid dehydratase: CK910_05555.
* (R)-2,3-Dihydroxy-3-methylpentanoate => (S)-3-Methyl-2-oxopentanoic acid. (R)-2,3-Dihydroxy-3-methylpentanoate <=> (S)-3-Methyl-2-oxopentanoic acid + H2O (R05070, EC 4.2.1.9). Catalysed by dihydroxy-acid dehydratase: CK910_05555.
* N-Acetyl-L-glutamate => N-Acetyl-L-glutamate 5-phosphate. ATP + N-Acetyl-L-glutamate <=> ADP + N-Acetyl-L-glutamate 5-phosphate (R02649, EC 2.7.2.8). Catalysed by acetylglutamate kinase: argB (CK910_02050).
* N-Acetyl-L-glutamate 5-semialdehyde => N-Acetylornithine. N-Acetylornithine + 2-Oxoglutarate <=> N-Acetyl-L-glutamate 5-semialdehyde + L-Glutamate (R02283, EC 2.6.1.11). Catalysed by acetylornithine/N-succinyldiaminopimelate aminotransferase: CK910_11115.
* L-Aspartate => 4-Phospho-L-aspartate. ATP + L-Aspartate <=> ADP + 4-Phospho-L-aspartate (R00480, EC 2.7.2.4). Catalysed by aspartate kinase: CK910_08195.
* 2-Oxoglutarate => Succinyl-CoA. 2-Oxoglutarate + CoA + NAD+ <=> Succinyl-CoA + CO2 + NADH + H+ (R08549, EC 1.2.1.105). Catalysed by dihydrolipoyl dehydrogenase: lpdA.
* 2-Oxoadipate => Glutaryl-CoA. 2-Oxoadipate + CoA + NAD+ <=> Glutaryl-CoA + CO2 + NADH + H+ (R01933, EC 1.2.1.-). Catalysed by dihydrolipoyl dehydrogenase: lpdA.
* (S)-2-Acetolactate => (R)-Acetoin. (S)-2-Acetolactate <=> (R)-Acetoin + CO2 (R02948, EC 4.1.1.5). Catalysed by acetolactate decarboxylase: budA (CK910_22700).
* 3-Methyl-2-oxobutanoic acid => 2-Methylpropanoyl-CoA. 3-Methyl-2-oxobutanoic acid + CoA + NAD+ <=> 2-Methylpropanoyl-CoA + CO2 + NADH + H+ (R01210, EC 1.2.1.25). Catalysed by 2-oxoisovalerate dehydrogenase E1 component subunit alpha: pdhA (CK910_12590); dihydrolipoyl dehydrogenase: lpdA.
* (S)-3-Methyl-2-oxopentanoic acid => (S)-2-Methylbutanoyl-CoA. (S)-3-Methyl-2-oxopentanoic acid + CoA + NAD+ <=> (S)-2-Methylbutanoyl-CoA + CO2 + NADH + H+ (R03171, EC 1.2.1.25). Catalysed by 2-oxoisovalerate dehydrogenase E1 component subunit alpha: pdhA; dihydrolipoyl dehydrogenase: lpdA.
* alpha-Isopropylmalate => (2R,3S)-3-Isopropylmalate. (2R,3S)-3-Isopropylmalate <=> alpha-Isopropylmalate (R10170, EC 4.2.1.33). Catalysed by 3-isopropylmalate/(R)-2-methylmalate dehydratase large subunit: leuC; 3-isopropylmalate/(R)-2-methylmalate dehydratase small subunit: leuD.
* (2R,3S)-3-Isopropylmalate => 4-Methyl-2-oxopentanoate. (2R,3S)-3-Isopropylmalate + NAD+ <=> 4-Methyl-2-oxopentanoate + CO2 + NADH + H+ (R10052, EC 1.1.1.85). Catalysed by 3-isopropylmalate dehydrogenase: leuB.
* 4-Methyl-2-oxopentanoate => 3-Methylbutanoyl-CoA. 4-Methyl-2-oxopentanoate + CoA + NAD+ <=> 3-Methylbutanoyl-CoA + CO2 + NADH + H+ (R01651, EC 1.2.1.25). Catalysed by 2-oxoisovalerate dehydrogenase E1 component subunit alpha: pdhA; dihydrolipoyl dehydrogenase: lpdA.
* 2-(2'-Methylthio)ethylmalic acid <=> 3-(2'-Methylthio)ethylmalic acid (R08620, EC 4.2.1.170). Catalysed by 3-isopropylmalate/(R)-2-methylmalate dehydratase large subunit: leuC.
* 2-(3'-Methylthio)propylmalic acid <=> 3-(3'-Methylthio)propylmalic acid (R08624, EC 4.2.1.170). Catalysed by 3-isopropylmalate/(R)-2-methylmalate dehydratase large subunit: leuC.
* 2-(4'-Methylthio)butylmalic acid <=> 3-(4'-Methylthio)butylmalic acid (R08628, EC 4.2.1.170). Catalysed by 3-isopropylmalate/(R)-2-methylmalate dehydratase large subunit: leuC.
* 2-(5'-Methylthio)pentylmalic acid <=> 3-(5'-Methylthio)pentylmalic acid (R08634, EC 4.2.1.170). Catalysed by 3-isopropylmalate/(R)-2-methylmalate dehydratase large subunit: leuC.
* 2-(6'-Methylthio)hexylmalic acid <=> 3-(6'-Methylthio)hexylmalic acid (R08641, EC 4.2.1.170). Catalysed by 3-isopropylmalate/(R)-2-methylmalate dehydratase large subunit: leuC.
* 2-(7'-Methylthio)heptylmalic acid <=> 3-(7'-Methylthio)heptylmalic acid (R08645, EC 4.2.1.170). Catalysed by 3-isopropylmalate/(R)-2-methylmalate dehydratase large subunit: leuC.

## Modules complete in this genome
* Valine/isoleucine biosynthesis, pyruvate => valine / 2-oxobutanoate => isoleucine (M00019)
* Ornithine biosynthesis, glutamate => ornithine (M00028)
* Citrate cycle, first carbon oxidation, oxaloacetate => 2-oxoglutarate (M00010)
* Citrate cycle, second carbon oxidation, 2-oxoglutarate => oxaloacetate (M00011)
* Leucine biosynthesis, 2-oxoisovalerate => 2-oxoisocaproate (M00432)
* Pyruvate oxidation, pyruvate => acetyl-CoA (M00307)
